palmitoleate biosynthesis II (plants and bacteria) in Hyphomicrobium nitrativorans
Subsystem of Hyphomicrobium-nitrativorans (paromita98/RECONSTRUCTION-OF-GENOME-SCALE-METABOLIC-MODEL), a genome-scale metabolic model of Hyphomicrobium nitrativorans. It holds 6 reactions and 2 genes.

1. Dodecanoyl-[acyl-carrier-protein] hydrolase, EC 3.1.2.21
   H2O + Dodecanoyl-ACP => H+ + ACP + ddca  (cytosol)
   Genes: NC_022997_1_1657928_1660060 or NC_022997_1_739528_737252
   KEGG R04014; MetaNetX MNXR108591

2. fatty-acyl-ACP hydrolase, EC 3.1.2.14
   H2O + Decanoyl-ACP => H+ + ACP + Decanoate  (cytosol)
   KEGG R08158; MetaNetX MNXR111735

3. fatty-acyl-ACP hydrolase, EC 3.1.2.14
   H2O + Myristoyl-ACP => H+ + ACP + Myristic acid  (cytosol)
   KEGG R08159; MetaNetX MNXR111736

4. fatty-acyl-ACP hydrolase, EC 3.1.2.14
   H2O + Octanoyl-ACP => H+ + ACP + octanoate  (cytosol)
   KEGG R08157; MetaNetX MNXR111734

5. fatty-acyl-ACP hydrolase, EC 3.1.2.14
   H2O + Octadecanoyl-ACP => H+ + ACP + ocdca  (cytosol)

6. RXN-9548, EC 3.1.2.14
   H2O + Stearoyl-[acyl-carrier protein] => H+ + ACP + ocdca  (cytosol)

Genes: NC_022997_1_1657928_1660060, NC_022997_1_739528_737252